Ubiquinone and other terpenoid-quinone biosynthesis in uncultured Blautia sp ERR1022472
Subsystem of AGORA2 uncultured Blautia sp ERR1022472, a genome-scale metabolic model of uncultured Blautia sp ERR1022472, version 2.01. It holds 16 reactions.

reaction | equation | compartment | EC | gene rule | PMID
Chorismate pyruvate lyase | chorismate → 4-hydroxybenzoate + Pyruvate | cytosol | 4.1.3.40 | - | -
Hydroxybenzoate octaprenyltransferase | 4-hydroxybenzoate + all-trans-Octaprenyl diphosphate → 3-Octaprenyl-4-hydroxybenzoate + Diphosphate | cytosol | 2.5.1.39 | - | -
Octaprenyl-hydroxybenzoate decarboxylase | 3-Octaprenyl-4-hydroxybenzoate + proton → 2-Octaprenylphenol + Carbon dioxide | cytosol | 4.1.1.- | - | -
2-Octaprenylphenol hydroxylase (anaerobic) | 2-Octaprenylphenol + 2 ATP + 3 Water + Nicotinamide adenine dinucleotide → 2-Octaprenyl-6-hydroxyphenol + 2 ADP + 3 proton + Nicotinamide adenine dinucleotide - reduced + 2 hydrogenphosphate | cytosol | - | - | -
2-octaprenyl-6-hydroxyphenol methylase | 2-Octaprenyl-6-hydroxyphenol + S-Adenosyl-L-methionine → 2-Octaprenyl-6-methoxyphenol + S-Adenosyl-L-homocysteine + proton | cytosol | 2.1.1.222, 2.1.1.64 | - | -
2-octaprenyl-6-methoxyphenol hydroxylase (anaerobic) | 2-Octaprenyl-6-methoxyphenol + 2 ATP + 3 Water + Nicotinamide adenine dinucleotide → 2-Octaprenyl-6-methoxy-1,4-benzoquinol + 2 ADP + 3 proton + Nicotinamide adenine dinucleotide - reduced + 2 hydrogenphosphate | cytosol | 1.14.13.- | - | -
2-Octaprenyl-6-methoxy-benzoquinol methylase | 2-Octaprenyl-6-methoxy-1,4-benzoquinol + S-Adenosyl-L-methionine → 2-Octaprenyl-3-methyl-6-methoxy- 1,4-benzoquinol + S-Adenosyl-L-homocysteine + proton | cytosol | 2.1.1.201 | - | -
2-Octaprenyl-3-methyl-6-methoxy-1,4-benzoquinol hydroxylase (anaerobic) | 2-Octaprenyl-3-methyl-6-methoxy- 1,4-benzoquinol + 2 ATP + 3 Water + Nicotinamide adenine dinucleotide → 2-Octaprenyl-3-methyl-5-hydroxy-6-methoxy-1,4-benzoquinol + 2 ADP + 3 proton + Nicotinamide adenine dinucleotide - reduced + 2 hydrogenphosphate | cytosol | 1.14.13.- | - | -
3-Dimethylubiquinonol 3-methyltransferase | 2-Octaprenyl-3-methyl-5-hydroxy-6-methoxy-1,4-benzoquinol + S-Adenosyl-L-methionine → S-Adenosyl-L-homocysteine + proton + Ubiquinol-8 | cytosol | 2.1.1.64 | - | -
2 succinyl 6 hydroxy 2 4 cyclohexadiene 1 carboxylate synthase | 2-Oxoglutarate + proton + Isochorismate ⇌ 2-Succinyl-6-hydroxy-2,4-cyclohexadiene-1-carboxylate + Carbon dioxide + Pyruvate | cytosol | 4.2.99.20, 2.2.1.9 | - | -
O-succinylbenzoate-CoA synthase | 2-Succinyl-6-hydroxy-2,4-cyclohexadiene-1-carboxylate → Water + o-Succinylbenzoate | cytosol | 4.2.1.- | - | -
o-succinylbenzoate-CoA ligase | ATP + Coenzyme A + o-Succinylbenzoate → AMP + Diphosphate + O-Succinylbenzoyl-CoA | cytosol | 6.2.1.26 | - | -
naphthoate synthase | O-Succinylbenzoyl-CoA → Coenzyme A + 1,4-Dihydroxy-2-naphthoate | cytosol | 4.1.3.36 | - | -
1,4-dihydroxy-2-naphthoate octaprenyltransferase | 1,4-Dihydroxy-2-naphthoate + proton + all-trans-Octaprenyl diphosphate → 2-Demethylmenaquinol 8 + Carbon dioxide + Diphosphate | cytosol | 2.5.1.74 | - | -
S-adenosylmethione:2-demthylmenaquinole methyltransferase (menaquinone 8) | 2-Demethylmenaquinol 8 + S-Adenosyl-L-methionine → S-Adenosyl-L-homocysteine + proton + Menaquinol 8 | cytosol | 2.1.1.163 | - | -
isochorismate synthase | chorismate ⇌ Isochorismate | cytosol | 5.4.99.6 | - | -